Sulfur relay system - Corynebacterium diphtheriae 31A
KEGG pathway cdz04122
Organism: Corynebacterium diphtheriae 31A (Prokaryotes > Bacteria > Actinomycetota > Corynebacterium)
Genes are placed on KEGG's reference pathway by orthology. The organism may not use every step.
Class: Genetic Information Processing > Folding, sorting and degradation

Ubiquitin and ubiquitin-like proteins (Ubls) are signalling messengers that control many cellular functions, such as cell proliferation, apoptosis, and DNA repair. It is suggested that Ub-protein modification evolved from prokaryotic sulfurtransfer systems. Molybdenum cofactor (Moco) and thiamin are sulfur-containing cofactors whose biosynthesis includes a key sulfur transfer step that uses unique sulfur carrier proteins, MoaD and ThiS. Ubiquitin, MoaD, and ThiS are all structurally related proteins whose C-termini are activated through adenylation by homologous E1-like enzymes. s2T biosynthesis may share similar chemistry with Moco and thiamin synthesis. In Saccharomyces cerevisiae, Urm1 and Uba4 function as part of a ubl protein conjugation system, though they have sequence homology to bacterial sulfur-transfer enzymes and the ability to function in sulfur transfer.

Interactions and regulation (reference wiring, genes placed by orthology):
* Key: -> activation, -| inhibition, => induced expression, =| repressed expression, --- binding, -+- dissociation, ..> indirect effect, -/- lost interaction, ... state change.
* iscS -> sseB/sseA
* CD31A_0495 [moaD] --- moeZ/thiF
* iscS -> moeZ/thiF

Genes:
* iscS (CD31A_1081): cysteine desulfurase [K04487; EC 2.8.1.7]
* sseB (CD31A_2113): thiosulfate sulfurtransferase [K01011; EC 2.8.1.1, 2.8.1.2]
* sseA (CD31A_0653): putative thiosulfate sulfurtransferase [K01011; EC 2.8.1.1, 2.8.1.2]
* trmU (CD31A_1083): tRNA (5-methylaminomethyl-2-thiouridylate)-methyltransferase [K00566; EC 2.8.1.13]
* moaA (CD31A_0509): molybdenum cofactor biosynthesis protein A [K03639; EC 4.1.99.22]
* CD31A_0495: hypothetical protein [K03636]
* moeZ (CD31A_0493): molybdopterin biosynthesis protein [K21147; EC 2.7.7.80, 2.7.7.-, 2.8.1.11, 2.8.1.-]
* thiF (CD31A_0033): thiamine biosynthesis protein [K21147; EC 2.7.7.80, 2.7.7.-, 2.8.1.11, 2.8.1.-]
* moaC (CD31A_0507): molybdenum cofactor biosynthesis protein C [K03637; EC 4.6.1.17]
* thiS (CD31A_0031): thiamine biosynthesis protein [K03154]
